Pathway: Metabolic pathways - Klebsiella oxytoca KONIH1 (part 7 of 11)
KEGG pathway kok01100
Organism: Klebsiella oxytoca KONIH1 (Prokaryotes > Bacteria > Enterobacteria > Klebsiella)
Projected from a reference pathway through KEGG orthologs, so not all of it need apply to this organism.

## Further reactions
  3-Methylbenzaldehyde <=> m-Methylbenzoate. 3-Methylbenzaldehyde + NADP+ + H2O <=> m-Methylbenzoate + NADPH + H+ (R05664, EC 1.2.1.28). Catalysed by benzaldehyde dehydrogenase (NAD): KONIH1_13855.
  Coproporphyrin III <=> Fe-coproporphyrin III. Fe-coproporphyrin III + 2 H+ <=> Coproporphyrin III + Fe2+ (R11329, EC 4.99.1.9). Catalysed by protoporphyrin/coproporphyrin ferrochelatase: KONIH1_06995.
  L-Leucine <=> 4-Methyl-2-oxopentanoate. L-Leucine + 2-Oxoglutarate <=> 4-Methyl-2-oxopentanoate + L-Glutamate (R01090, EC 2.6.1.42). Catalysed by branched-chain amino acid aminotransferase: KONIH1_00900, KONIH1_10590.
  Oxaloacetate <=> L-Aspartate. L-Aspartate + 2-Oxoglutarate <=> Oxaloacetate + L-Glutamate (R00355, EC 2.6.1.1). Catalysed by aspartate aminotransferase: KONIH1_10460; aspartate aminotransferase: KONIH1_10180.
  Pyruvate <=> L-Alanine. L-Alanine + 2-Oxoglutarate <=> Pyruvate + L-Glutamate (R00258, EC 2.6.1.2). Catalysed by alanine-synthesizing transaminase: KONIH1_20615.
  N-Acetyl-L-citrulline <=> L-Citrulline. N-Acetyl-L-citrulline + H2O <=> Acetate + L-Citrulline (R09107, EC 3.5.1.16). Catalysed by acetylornithine deacetylase: KONIH1_00775, KONIH1_13320.
  Anthraniloyl-CoA <=> 2-Methylquinolin-4-ol. Anthraniloyl-CoA + 2 Malonyl-CoA <=> 2-Methylquinolin-4-ol + 3 CO2 + 3 CoA (R12049, EC 2.3.1.-). Catalysed by acyl carrier protein: KONIH1_11310, KONIH1_23220, KONIH1_27500, KONIH1_27505.
  Indoleglycerol phosphate <=> Indole. Indoleglycerol phosphate <=> Indole + D-Glyceraldehyde 3-phosphate (R02340, EC 4.2.1.20). Catalysed by tryptophan synthase alpha chain: KONIH1_12120; tryptophan synthase beta chain: KONIH1_12125.
  Nitrogen <=> Ammonia. 16 ATP + Nitrogen + 8 Reduced ferredoxin + 8 H+ + 16 H2O <=> 16 Orthophosphate + 16 ADP + 8 Oxidized ferredoxin + 2 Ammonia + Hydrogen (R05185, EC 1.18.6.1). Catalysed by nitrogenase molybdenum-iron protein alpha chain: KONIH1_19250; nitrogenase iron protein NifH: nifH (KONIH1_19245); nitrogenase molybdenum-iron protein beta chain: KONIH1_19255.
  Acetate <=> Acetyl-CoA. ATP + Acetate + CoA <=> AMP + Diphosphate + Acetyl-CoA (R00235, EC 6.2.1.1). Catalysed by acetyl-CoA synthetase: KONIH1_02075.
  CO2 <=> Formate. CO2 + Hydrogen <=> Formate (R12754, EC 1.17.98.5). Catalysed by formate dehydrogenase (hydrogenase) / hydrogen-dependent carbon dioxide reductase: KONIH1_02090, KONIH1_02095, KONIH1_16580, KONIH1_17360, KONIH1_17365.
  5,10-Methylenetetrahydrofolate <=> 5-Methyltetrahydrofolate. 5-Methyltetrahydrofolate + NAD+ <=> 5,10-Methylenetetrahydrofolate + NADH + H+ (R07168, EC 1.5.1.54). Catalysed by methylenetetrahydrofolate reductase (NADH): metF (KONIH1_00740).
  Thiamin monophosphate <=> Thiamine. Thiamin monophosphate + H2O <=> Thiamine + Orthophosphate (R02135, EC 3.1.3.1, 3.1.3.100). Catalysed by alkaline phosphatase: KONIH1_06340; ribosome biogenesis GTPase / thiamine phosphate phosphatase: KONIH1_02425.
  L-Threonine <=> 2-Oxobutanoate. L-Threonine <=> 2-Oxobutanoate + Ammonia (R00996, EC 4.3.1.19). Catalysed by threonine dehydratase: KONIH1_00910.
  7,8-Dihydroneopterin 3'-triphosphate <=> 6-Pyruvoyltetrahydropterin. 7,8-Dihydroneopterin 3'-triphosphate <=> 6-Pyruvoyltetrahydropterin + Triphosphate (R04286, EC 4.2.3.12). Catalysed by 6-pyruvoyltetrahydropterin/6-carboxytetrahydropterin synthase: KONIH1_23545.
  N-Acetyl-D-mannosamine <=> N-Acetyl-D-mannosamine 6-phosphate. ATP + N-Acetyl-D-mannosamine <=> ADP + N-Acetyl-D-mannosamine 6-phosphate (R02705, EC 2.7.1.60). Catalysed by N-acylmannosamine kinase: KONIH1_26390.
  Ammonia <=> L-Glutamine. ATP + L-Glutamate + Ammonia <=> ADP + Orthophosphate + L-Glutamine (R00253, EC 6.3.1.2). Catalysed by glutamine synthetase: glnA (KONIH1_00040).
  (2R)-3-Sulfolactate <=> 3-Sulfopyruvate. (2R)-3-Sulfolactate + NAD+ <=> 3-Sulfopyruvate + NADH + H+ (R07136, EC 1.1.1.37). Catalysed by malate dehydrogenase: KONIH1_26500.
  L-Aspartate 4-semialdehyde <=> L-2,4-Diaminobutanoate. L-Glutamate + L-Aspartate 4-semialdehyde <=> 2-Oxoglutarate + L-2,4-Diaminobutanoate (R06977, EC 2.6.1.76). Catalysed by diaminobutyrate-2-oxoglutarate transaminase: KONIH1_14410.
  4-Maleylacetoacetate <=> 4-Fumarylacetoacetate (R03181, EC 5.2.1.2). Catalysed by maleylacetoacetate isomerase: KONIH1_19975.
  3-Oxopropanoate <=> Acetyl-CoA. 3-Oxopropanoate + CoA + NAD+ <=> Acetyl-CoA + CO2 + NADH + H+ (R00705, EC 1.2.1.18, 1.2.1.27). Catalysed by malonate-semialdehyde dehydrogenase (acetylating) / methylmalonate-semialdehyde dehydrogenase: KONIH1_02780, KONIH1_03005.
  3-Oxopropanoate <=> Acetyl-CoA. 3-Oxopropanoate + CoA + NADP+ <=> Acetyl-CoA + CO2 + NADPH + H+ (R00706, EC 1.2.1.18). Catalysed by malonate-semialdehyde dehydrogenase (acetylating) / methylmalonate-semialdehyde dehydrogenase: KONIH1_02780, KONIH1_03005.
  O-Phospho-L-homoserine <=> L-Threonine. O-Phospho-L-homoserine + H2O <=> L-Threonine + Orthophosphate (R01466, EC 4.2.3.1). Catalysed by threonine synthase: KONIH1_04160.
  Reduced FMN <=> FMN. Reduced FMN + NAD+ <=> FMN + NADH + H+ (R05705, EC 1.5.1.36, 1.5.1.41). Catalysed by flavin reductase (NADH): hpaC (KONIH1_03735); NAD(P)H-flavin reductase: fre (KONIH1_01290).
  1-Dephospho-KDO2-lipid A <=> 1-PEtN-KDO2-lipid A. Phosphatidylethanolamine + 1-Dephospho-KDO2-lipid A <=> Diacylglycerol + 1-PEtN-KDO2-lipid A (R12202, EC 2.7.8.43). Catalysed by lipid A ethanolaminephosphotransferase: KONIH1_08980.
  L-Serine <=> Pyruvate. L-Serine <=> Pyruvate + Ammonia (R00220, EC 4.3.1.17, 4.3.1.19). Catalysed by L-serine dehydratase: KONIH1_14640, KONIH1_17915, KONIH1_23650; threonine dehydratase: KONIH1_00910.
  8-Amino-7-(carboxyamino)nonanoate <=> Dethiobiotin. 8-Amino-7-(carboxyamino)nonanoate + ATP <=> Dethiobiotin + ADP + Orthophosphate (R12934, EC 6.3.3.3). Catalysed by dethiobiotin synthetase: bioD, KONIH1_15625.
  Decaprenol phosphate + UDP-N-acetyl-D-glucosamine <=> GlcNAc-pyrophosphoryldecaprenol. UDP-N-acetyl-D-glucosamine + Decaprenol phosphate <=> UMP + GlcNAc-pyrophosphoryldecaprenol (R12075, EC 2.7.8.35). Catalysed by UDP-GlcNAc:undecaprenyl-phosphate/decaprenyl-phosphate GlcNAc-1-phosphate transferase: KONIH1_00995.
  1D-myo-Inositol 3-phosphate <=> myo-Inositol. 1D-myo-Inositol 3-phosphate + H2O <=> myo-Inositol + Orthophosphate (R01187, EC 3.1.3.25). Catalysed by myo-inositol-1(or 4)-monophosphatase: KONIH1_07980, KONIH1_21615.
  Glycerone <=> Glycerone phosphate. ATP + Glycerone <=> ADP + Glycerone phosphate (R01011, EC 2.7.1.29). Catalysed by triose/dihydroxyacetone kinase / FAD-AMP lyase (cyclizing): KONIH1_05860, KONIH1_25735.
  6-Phospho-D-gluconate <=> 2-Dehydro-3-deoxy-6-phospho-D-gluconate. 6-Phospho-D-gluconate <=> 2-Dehydro-3-deoxy-6-phospho-D-gluconate + H2O (R02036, EC 4.2.1.12). Catalysed by phosphogluconate dehydratase: KONIH1_18135.
  (S)-Malate <=> Pyruvate + CO2. (S)-Malate + NADP+ <=> Pyruvate + CO2 + NADPH + H+ (R00216, EC 1.1.1.40). Catalysed by malate dehydrogenase (oxaloacetate-decarboxylating)(NADP+): KONIH1_21265.
  2-Oxo-2,3-dihydrofuran-5-acetate <=> 3-Oxoadipate. 2-Oxo-2,3-dihydrofuran-5-acetate + H2O <=> 3-Oxoadipate (R02991, EC 3.1.1.24). Catalysed by 3-oxoadipate enol-lactonase: KONIH1_15790.
  sn-Glycerol 3-phosphate <=> 1-Acyl-sn-glycerol 3-phosphate. sn-Glycerol 3-phosphate + Acyl-CoA <=> 1-Acyl-sn-glycerol 3-phosphate + CoA (R00851, EC 2.3.1.15). Catalysed by glycerol-3-phosphate O-acyltransferase: KONIH1_01795.
  1-Acyl-sn-glycerol 3-phosphate <=> Phosphatidate. Phosphatidate + CoA <=> 1-Acyl-sn-glycerol 3-phosphate + Acyl-CoA (R02241, EC 2.3.1.51). Catalysed by 1-acyl-sn-glycerol-3-phosphate acyltransferase: KONIH1_25455.
  (S)-1-Pyrroline-5-carboxylate <=> L-Proline. L-Proline + NAD+ <=> (S)-1-Pyrroline-5-carboxylate + NADH + H+ (R01248, EC 1.5.1.2). Catalysed by pyrroline-5-carboxylate reductase: KONIH1_06350, KONIH1_15115.
  1,6-Anhydro-N-acetyl-beta-muramate <=> N-Acetylmuramic acid 6-phosphate. ATP + 1,6-Anhydro-N-acetyl-beta-muramate + H2O <=> ADP + N-Acetylmuramic acid 6-phosphate (R12755, EC 2.7.1.170). Catalysed by anhydro-N-acetylmuramic acid kinase: anmK (KONIH1_16085).
  Prephenate <=> L-Arogenate. Oxaloacetate + L-Arogenate <=> L-Aspartate + Prephenate (R01731, EC 2.6.1.57). Catalysed by aromatic-amino-acid transaminase: KONIH1_01855.
  Benzaldehyde <=> Benzoate. Benzaldehyde + NAD+ + H2O <=> Benzoate + NADH + H+ (R01419, EC 1.2.1.28). Catalysed by benzaldehyde dehydrogenase (NAD): KONIH1_13855.
  L-Ornithine <=> D-Ornithine (R00672, EC 5.1.1.10). Catalysed by amino-acid racemase: KONIH1_24165.
  L-Arogenate <=> L-Phenylalanine. L-Arogenate <=> L-Phenylalanine + H2O + CO2 (R00691, EC 4.2.1.51, 4.2.1.91). Catalysed by cyclohexadienyl dehydratase: KONIH1_22635; chorismate mutase / prephenate dehydratase: pheA.
  N-Acetyl-D-glucosamine <=> N-Acetyl-D-glucosamine 6-phosphate. ATP + N-Acetyl-D-glucosamine <=> ADP + N-Acetyl-D-glucosamine 6-phosphate (R01201, EC 2.7.1.59). Catalysed by N-acetylglucosamine kinase: KONIH1_11445.
  Nitrate <=> Nitrite. Nitrate + Hydroquinone <=> Nitrite + Quinone + H2O (R09497, EC 1.7.5.1). Catalysed by nitrate reductase / nitrite oxidoreductase, alpha subunit: narZ; nitrate reductase / nitrite oxidoreductase, beta subunit: narH; nitrate reductase gamma subunit: narI.
  UDP-glucuronate <=> UDP-D-galacturonate (R01385, EC 5.1.3.6). Catalysed by UDP-glucuronate 4-epimerase: KONIH1_19435, KONIH1_19450.
  UDP-alpha-D-galactose <=> UDP-alpha-D-galactofuranose (R00505, EC 5.4.99.9). Catalysed by UDP-galactopyranose mutase: KONIH1_19415.
  Hexadecanoic acid <=> Palmitoyl-CoA. ATP + Hexadecanoic acid + CoA <=> AMP + Palmitoyl-CoA + Diphosphate (R01280, EC 6.2.1.3). Catalysed by long-chain-fatty-acid---CoA ligase: KONIH1_17840, KONIH1_24445.
  Ubiquinone + NADH + H+ => Ubiquinol + NAD+. Ubiquinone + NADH + H+ + 4 H+ <=> Ubiquinol + NAD+ + 4 H+ (R11945, EC 7.1.1.2). Catalysed by NADH-quinone oxidoreductase subunit A: KONIH1_20605; NADH-quinone oxidoreductase subunit B: KONIH1_20600; NADH-quinone oxidoreductase subunit E: KONIH1_20590; NADH-quinone oxidoreductase subunit F: KONIH1_20585; NADH-quinone oxidoreductase subunit G: KONIH1_20580; NADH-quinone oxidoreductase subunit H: KONIH1_20575; NADH-quinone oxidoreductase subunit I: KONIH1_20570; NADH-quinone oxidoreductase subunit J: KONIH1_20565; NADH-quinone oxidoreductase subunit K: KONIH1_20560; NADH-quinone oxidoreductase subunit L: KONIH1_20555; NADH-quinone oxidoreductase subunit M: KONIH1_20550; NADH-quinone oxidoreductase subunit N: KONIH1_20545; NADH-quinone oxidoreductase subunit C/D: KONIH1_20595.
  D-Ribose 5-phosphate <=> 5-Phospho-alpha-D-ribose 1-diphosphate. ATP + D-Ribose 5-phosphate <=> AMP + 5-Phospho-alpha-D-ribose 1-diphosphate (R01049, EC 2.7.6.1). Catalysed by ribose-phosphate pyrophosphokinase: KONIH1_17250, KONIH1_27005.
  2-Oxoadipate <=> Glutaryl-CoA. 2-Oxoadipate + CoA + NAD+ <=> Glutaryl-CoA + CO2 + NADH + H+ (R01933, EC 1.2.1.-). Catalysed by dihydrolipoyl dehydrogenase: KONIH1_04790, KONIH1_14540; 2-oxoglutarate dehydrogenase E2 component (dihydrolipoamide succinyltransferase): KONIH1_08575.
  3-Dehydroshikimate <=> 3,4-Dihydroxybenzoate. 3-Dehydroshikimate <=> 3,4-Dihydroxybenzoate + H2O (R01627, EC 4.2.1.118). Catalysed by 3-dehydroshikimate dehydratase: KONIH1_16770.
  Malonyl-[acyl-carrier protein] + Hexadecanoyl-[acp] <=> 3-Oxostearoyl-[acp]. Hexadecanoyl-[acp] + Malonyl-[acyl-carrier protein] <=> 3-Oxostearoyl-[acp] + Acyl-carrier protein + CO2 (R07762, EC 2.3.1.179, 2.3.1.41). Catalysed by 3-oxoacyl-[acyl-carrier-protein] synthase I: KONIH1_20815, KONIH1_27550; 3-oxoacyl-[acyl-carrier-protein] synthase II: KONIH1_11315, KONIH1_23230, KONIH1_27565.
  3-Oxostearoyl-[acp] <=> (3R)-3-Hydroxyoctadecanoyl-[acyl-carrier protein]. 3-Oxostearoyl-[acp] + NADPH + H+ <=> (3R)-3-Hydroxyoctadecanoyl-[acyl-carrier protein] + NADP+ (R07763, EC 1.1.1.100). Catalysed by 3-oxoacyl-[acyl-carrier protein] reductase: KONIH1_10515, fabG, KONIH1_15035, KONIH1_23215, KONIH1_24455.
  (3R)-3-Hydroxyoctadecanoyl-[acyl-carrier protein] <=> (2E)-Octadecenoyl-[acp]. (3R)-3-Hydroxyoctadecanoyl-[acyl-carrier protein] <=> (2E)-Octadecenoyl-[acp] + H2O (R07764, EC 2.3.1.-, 4.2.1.-). Catalysed by 3-hydroxyacyl-[acyl-carrier-protein] dehydratase: KONIH1_05230.
  (2E)-Octadecenoyl-[acp] <=> Octadecanoyl-[acyl-carrier protein]. (2E)-Octadecenoyl-[acp] + NADH + H+ <=> Octadecanoyl-[acyl-carrier protein] + NAD+ (R07765, EC 1.3.1.9). Catalysed by enoyl-[acyl-carrier protein] reductase I: KONIH1_12270; enoyl-[acyl-carrier protein] reductase II: KONIH1_13045.
  Octanoic acid <=> [Lipoyl-carrier protein E2]-N6-octanoyl-L-lysine. ATP + Octanoic acid + Lipoyl-carrier protein E2 <=> [Lipoyl-carrier protein E2]-N6-octanoyl-L-lysine + AMP + Diphosphate (R12429, EC 6.3.1.20). Catalysed by lipoate---protein ligase: lplA (KONIH1_04065).
  Retinol <=> Retinal. Retinol + NAD+ <=> Retinal + NADH + H+ (R02124, EC 1.1.1.1). Catalysed by alcohol dehydrogenase: KONIH1_00350; S-(hydroxymethyl)glutathione dehydrogenase / alcohol dehydrogenase: KONIH1_13660, KONIH1_25315, KONIH1_31560, KONIH1_32280; alcohol dehydrogenase, propanol-preferring: adhP (KONIH1_14155).
  CoA <=> Acyl-carrier protein. CoA + Apo-[acyl-carrier protein] <=> Adenosine 3',5'-bisphosphate + Acyl-carrier protein (R01625, EC 2.7.8.7, 2.7.8.-). Catalysed by holo-[acyl-carrier protein] synthase: acpS (KONIH1_21725); enterobactin synthetase component D / holo-[acyl-carrier protein] synthase: KONIH1_07835; 4'-phosphopantetheinyl transferase: KONIH1_27570.
  Acyl-carrier protein <=> Pantetheine 4'-phosphate. Acyl-carrier protein + H2O <=> Pantetheine 4'-phosphate + Apo-[acyl-carrier protein] (R01623, EC 3.1.4.14). Catalysed by acyl carrier protein phosphodiesterase: KONIH1_06470.
  Pantetheine 4'-phosphate <=> Dephospho-CoA. Dephospho-CoA + H2O <=> Pantetheine 4'-phosphate + AMP (R03036, EC 3.6.1.9). Catalysed by nucleoside triphosphate diphosphatase: mazG (KONIH1_23570).
  Acetoacetyl-CoA <=> (S)-3-Hydroxybutanoyl-CoA. (S)-3-Hydroxybutanoyl-CoA + NADP+ <=> Acetoacetyl-CoA + NADPH + H+ (R01976, EC 1.1.1.157). Catalysed by 3-hydroxybutyryl-CoA dehydrogenase: KONIH1_13525.
  (S)-3-Hydroxybutanoyl-CoA <=> (R)-3-Hydroxybutanoyl-CoA (R03276, EC 5.1.2.3). Catalysed by 3-hydroxyacyl-CoA dehydrogenase / enoyl-CoA hydratase / 3-hydroxybutyryl-CoA epimerase: fadJ; 3-hydroxyacyl-CoA dehydrogenase / enoyl-CoA hydratase / 3-hydroxybutyryl-CoA epimerase / enoyl-CoA isomerase: fadB.
  3-Oxopropanoate <=> beta-Alanine. beta-Alanine + 2-Oxoglutarate <=> 3-Oxopropanoate + L-Glutamate (R00908, EC 2.6.1.19, 2.6.1.55). Catalysed by 4-aminobutyrate aminotransferase: KONIH1_27400; taurine---2-oxoglutarate transaminase: KONIH1_07725.
  Propanoyl-CoA <=> Propanoyl phosphate. Propanoyl-CoA + Orthophosphate <=> Propanoyl phosphate + CoA (R00921, EC 2.3.1.222, 2.3.1.8). Catalysed by phosphate acetyltransferase: KONIH1_20650; phosphate propanoyltransferase: KONIH1_23930; putative phosphotransacetylase: KONIH1_03475.
  Propanoyl-CoA <=> (S)-Methylmalonyl-CoA. (S)-Methylmalonyl-CoA <=> Propanoyl-CoA + CO2 (R00923, EC 4.1.1.-). Catalysed by methylmalonyl-CoA decarboxylase: KONIH1_24885.
  Propanoyl-CoA <=> 2-Methylacetoacetyl-CoA. Propanoyl-CoA + Acetyl-CoA <=> CoA + 2-Methylacetoacetyl-CoA (R00927, EC 2.3.1.16). Catalysed by acetyl-CoA acyltransferase: fadA, fadI.
  Propanoyl-CoA <=> Succinyl-CoA. Propanoyl-CoA + Succinate <=> Succinyl-CoA + Propanoate (R11773, EC 2.8.3.27). Catalysed by propionyl-CoA:succinyl-CoA transferase: KONIH1_24890.
  2,5-Dichloro-4-oxohex-2-enedioate <=> 2,5-Dichloro-carboxymethylenebut-2-en-4-olide. 2,5-Dichloro-carboxymethylenebut-2-en-4-olide + H2O <=> 2,5-Dichloro-4-oxohex-2-enedioate (R06835, EC 3.1.1.45). Catalysed by carboxymethylenebutenolidase: KONIH1_01230, KONIH1_25190.
  Fumarate <=> L-Aspartate. L-Aspartate <=> Fumarate + Ammonia (R00490, EC 4.3.1.1). Catalysed by aspartate ammonia-lyase: aspA (KONIH1_02285).
  L-Glutamate <=> L-Glutamine. L-Glutamine + H2O <=> L-Glutamate + Ammonia (R00256, EC 3.5.1.2, 6.3.5.5). Catalysed by glutaminase: KONIH1_08620, KONIH1_15300; carbamoyl-phosphate synthase large subunit: carB; carbamoyl-phosphate synthase small subunit: KONIH1_04390.
  2-Oxoglutaramate <=> 2-Oxoglutarate. 2-Oxoglutaramate + H2O <=> 2-Oxoglutarate + Ammonia (R00269, EC 3.5.1.3). Catalysed by omega-amidase: KONIH1_05435.
  L-Glutamate <=> D-Glutamate (R00260, EC 5.1.1.3). Catalysed by glutamate racemase: KONIH1_00835.
  2-Oxoglutarate <=> L-Glutamate. 2 L-Glutamate + NADP+ <=> L-Glutamine + 2-Oxoglutarate + NADPH + H+ (R00114, EC 1.4.1.13). Catalysed by glutamate synthase (NADPH) large chain: gltB; glutamate synthase (NADPH) small chain: KONIH1_26380.
  L-Glutamate <=> (S)-1-Pyrroline-5-carboxylate. (S)-1-Pyrroline-5-carboxylate + NAD+ + 2 H2O <=> L-Glutamate + NADH + H+ (R00707, EC 1.2.1.88). Catalysed by RHH-type transcriptional regulator, proline utilization regulon repressor / proline dehydrogenase / delta 1-pyrroline-5-carboxylate dehydrogenase: putA.
  2-Oxoglutarate <=> L-Glutamate. L-Glutamate + NAD+ + H2O <=> 2-Oxoglutarate + Ammonia + NADH + H+ (R00243, EC 1.4.1.3). Catalysed by glutamate dehydrogenase (NAD(P)+): KONIH1_13595.
  2-Hydroxy-3-oxopropanoate <=> 2-Dehydro-3-deoxy-D-glucarate. 2-Hydroxy-3-oxopropanoate + Pyruvate <=> 2-Dehydro-3-deoxy-D-glucarate (R03277, EC 4.1.2.20). Catalysed by 2-dehydro-3-deoxyglucarate aldolase: KONIH1_25990.
  Glyoxylate <=> Glycolate. Glycolate + NADP+ <=> Glyoxylate + NADPH + H+ (R00465, EC 1.1.1.79). Catalysed by glyoxylate/hydroxypyruvate/2-ketogluconate reductase: KONIH1_28090; glyoxylate/hydroxypyruvate reductase: ghrA, KONIH1_22570.
  (4R)-4-Hydroxy-2-oxoglutarate <=> L-erythro-4-Hydroxyglutamate. L-erythro-4-Hydroxyglutamate + 2-Oxoglutarate <=> (4R)-4-Hydroxy-2-oxoglutarate + L-Glutamate (R05052, EC 2.6.1.1). Catalysed by aspartate aminotransferase: KONIH1_10460; aspartate aminotransferase: KONIH1_10180.
  L-erythro-4-Hydroxyglutamate <=> L-1-Pyrroline-3-hydroxy-5-carboxylate. L-1-Pyrroline-3-hydroxy-5-carboxylate + NAD+ + 2 H2O <=> L-erythro-4-Hydroxyglutamate + NADH + H+ (R04444, EC 1.2.1.88). Catalysed by RHH-type transcriptional regulator, proline utilization regulon repressor / proline dehydrogenase / delta 1-pyrroline-5-carboxylate dehydrogenase: putA.
  L-erythro-4-Hydroxyglutamate <=> L-1-Pyrroline-3-hydroxy-5-carboxylate. L-1-Pyrroline-3-hydroxy-5-carboxylate + NADP+ + 2 H2O <=> L-erythro-4-Hydroxyglutamate + NADPH + H+ (R04445, EC 1.2.1.88). Catalysed by RHH-type transcriptional regulator, proline utilization regulon repressor / proline dehydrogenase / delta 1-pyrroline-5-carboxylate dehydrogenase: putA.
  L-erythro-4-Hydroxyglutamate <=> L-4-Hydroxyglutamate semialdehyde. L-erythro-4-Hydroxyglutamate + NADH + H+ <=> L-4-Hydroxyglutamate semialdehyde + NAD+ + H2O (R05051, EC 1.2.1.88). Catalysed by RHH-type transcriptional regulator, proline utilization regulon repressor / proline dehydrogenase / delta 1-pyrroline-5-carboxylate dehydrogenase: putA.
  Glycolaldehyde <=> Glycolate. Glycolaldehyde + NAD+ + H2O <=> Glycolate + NADH + H+ (R01333, EC 1.2.1.21). Catalysed by lactaldehyde dehydrogenase / glycolaldehyde dehydrogenase: KONIH1_13605.
  Pyridoxine <=> Pyridoxine phosphate. ATP + Pyridoxine <=> ADP + Pyridoxine phosphate (R01909, EC 2.7.1.35). Catalysed by pyridoxine kinase: KONIH1_16065, pdxK (KONIH1_21105).
  Glycine <=> L-2-Amino-3-oxobutanoic acid. Acetyl-CoA + Glycine <=> CoA + L-2-Amino-3-oxobutanoic acid (R00371, EC 2.3.1.29). Catalysed by glycine C-acetyltransferase: KONIH1_28385.
  Glycine <=> L-Threonine. L-Threonine <=> Glycine + Acetaldehyde (R00751, EC 4.1.2.48). Catalysed by threonine aldolase: KONIH1_09875.
  L-Threonine <=> L-2-Amino-3-oxobutanoic acid. L-Threonine + NAD+ <=> L-2-Amino-3-oxobutanoic acid + NADH + H+ (R01465, EC 1.1.1.103). Catalysed by threonine 3-dehydrogenase: tdh (KONIH1_28380).
  Ammonia <=> Hydroxylamine. Ammonia + NAD+ + H2O <=> Hydroxylamine + NADH + H+ (R00143, EC 1.7.99.1). Catalysed by hydroxylamine reductase: KONIH1_09895.
  Ammonia <=> Carbamoyl phosphate. ATP + Ammonia + HCO3- <=> ADP + Carbamoyl phosphate + H2O (R00150, EC 2.7.2.2). Catalysed by carbamate kinase: KONIH1_17320.
  Carbamoyl phosphate + Oxamate <=> Oxalureate. Carbamoyl phosphate + Oxamate <=> Orthophosphate + Oxalureate (R02937, EC 2.1.3.5). Catalysed by oxamate carbamoyltransferase: KONIH1_10785.
  L-Aspartate <=> D-Aspartate (R00491, EC 5.1.1.13). Catalysed by aspartate racemase: KONIH1_12535.
  Pyruvate <=> (S)-Lactate. (S)-Lactate + 2 Ferricytochrome c <=> Pyruvate + 2 Ferrocytochrome c + 2 H+ (R00196, EC 1.1.2.3). Catalysed by L-lactate dehydrogenase (cytochrome): lldD (KONIH1_28325).
  Acetate <=> Acetyl adenylate. ATP + Acetate <=> Diphosphate + Acetyl adenylate (R00316, EC 6.2.1.1). Catalysed by acetyl-CoA synthetase: KONIH1_02075.
  Acetyl adenylate <=> Acetyl-CoA. Acetyl adenylate + CoA <=> AMP + Acetyl-CoA (R00236, EC 6.2.1.1). Catalysed by acetyl-CoA synthetase: KONIH1_02075.
  Acetaldehyde <=> Acetate. Acetaldehyde + NADP+ + H2O <=> Acetate + NADPH + H+ (R00711, EC 1.2.1.-). Catalysed by aldehyde dehydrogenase: KONIH1_22665.
  Acetaldehyde <=> Phosphonoacetaldehyde. Phosphonoacetaldehyde + H2O <=> Acetaldehyde + Orthophosphate (R00747, EC 3.11.1.1). Catalysed by phosphonoacetaldehyde hydrolase: KONIH1_28970.
  Methylphosphonate <=> alpha-D-Ribose 1-methylphosphonate 5-triphosphate. ATP + Methylphosphonate <=> alpha-D-Ribose 1-methylphosphonate 5-triphosphate + Adenine (R10185, EC 2.7.8.37). Catalysed by alpha-D-ribose 1-methylphosphonate 5-triphosphate synthase subunit PhnL: KONIH1_02160; alpha-D-ribose 1-methylphosphonate 5-triphosphate synthase subunit PhnI: KONIH1_02175; alpha-D-ribose 1-methylphosphonate 5-triphosphate synthase subunit PhnH: phnH (KONIH1_02180); alpha-D-ribose 1-methylphosphonate 5-triphosphate synthase subunit PhnG: KONIH1_02185.
  alpha-D-Ribose 1-methylphosphonate 5-triphosphate <=> alpha-D-Ribose 1-methylphosphonate 5-phosphate. alpha-D-Ribose 1-methylphosphonate 5-triphosphate + H2O <=> alpha-D-Ribose 1-methylphosphonate 5-phosphate + Diphosphate (R10186, EC 3.6.1.63). Catalysed by alpha-D-ribose 1-methylphosphonate 5-triphosphate diphosphatase: KONIH1_02155.
  alpha-D-Ribose 1-methylphosphonate 5-phosphate <=> alpha-D-Ribose 1,2-cyclic phosphate 5-phosphate. alpha-D-Ribose 1-methylphosphonate 5-phosphate + S-Adenosyl-L-methionine + Reduced acceptor <=> alpha-D-Ribose 1,2-cyclic phosphate 5-phosphate + Methane + L-Methionine + 5'-Deoxyadenosine + Acceptor (R10204, EC 4.7.1.1). Catalysed by alpha-D-ribose 1-methylphosphonate 5-phosphate C-P lyase: KONIH1_02170.
  alpha-D-Ribose 1,2-cyclic phosphate 5-phosphate <=> D-Ribose 1,5-bisphosphate. alpha-D-Ribose 1,2-cyclic phosphate 5-phosphate + H2O <=> D-Ribose 1,5-bisphosphate (R10205, EC 3.1.4.55). Catalysed by phosphoribosyl 1,2-cyclic phosphate phosphodiesterase: phnP (KONIH1_02145).
  D-Ribose 1,5-bisphosphate <=> 5-Phospho-alpha-D-ribose 1-diphosphate. D-Ribose 1,5-bisphosphate + ATP <=> 5-Phospho-alpha-D-ribose 1-diphosphate + ADP (R06836, EC 2.7.4.23). Catalysed by ribose 1,5-bisphosphokinase: KONIH1_02150.
  (S)-Lactate <=> Lactoyl-CoA. Lactoyl-CoA + Propanoate <=> (S)-Lactate + Propanoyl-CoA (R01449, EC 2.8.3.1). Catalysed by propionate CoA-transferase: KONIH1_24450.
  Methylglyoxal <=> Pyruvate. Methylglyoxal + NAD+ + H2O <=> Pyruvate + NADH + H+ (R00203, EC 1.2.1.22). Catalysed by lactaldehyde dehydrogenase / glycolaldehyde dehydrogenase: KONIH1_13605.
  Acetyl phosphate <=> Acetate. Acetyl phosphate + H2O <=> Acetate + Orthophosphate (R00317, EC 3.6.1.7). Catalysed by acylphosphatase: KONIH1_10385.
  Pyruvate <=> Acetyl-CoA. Acetyl-CoA + Formate <=> CoA + Pyruvate (R00212, EC 2.3.1.54). Catalysed by formate C-acetyltransferase: KONIH1_10045.
  Pyruvate <=> (S)-Lactate. (S)-Lactate + NAD+ <=> Pyruvate + NADH + H+ (R00703, EC 1.1.1.27). Catalysed by L-lactate dehydrogenase: ldh (KONIH1_15320).
  Pyruvate <=> (R)-Lactate. (R)-Lactate + NAD+ <=> Pyruvate + NADH + H+ (R00704, EC 1.1.1.28). Catalysed by D-lactate dehydrogenase (quinone): KONIH1_19915; D-lactate dehydrogenase: KONIH1_13245.
  Pyruvate <=> L-Cysteine. L-Cysteine + H2O <=> Hydrogen sulfide + Pyruvate + Ammonia (R00782, EC 4.4.1.1, 4.4.1.13). Catalysed by cystathionine gamma-lyase: KONIH1_25130; cysteine-S-conjugate beta-lyase: KONIH1_25210; cysteine-S-conjugate beta-lyase: KONIH1_15965.
  L-Cystine <=> Thiocysteine. L-Cystine + H2O <=> Pyruvate + Ammonia + Thiocysteine (R02408, EC 4.4.1.1, 4.4.1.13). Catalysed by cystathionine gamma-lyase: KONIH1_25130; cysteine-S-conjugate beta-lyase: KONIH1_25210; cysteine-S-conjugate beta-lyase: KONIH1_15965.
  L-Cysteate <=> 3-Sulfopyruvate. L-Cysteate + 2-Oxoglutarate <=> 3-Sulfopyruvate + L-Glutamate (R02433, EC 2.6.1.1). Catalysed by aspartate aminotransferase: KONIH1_10460; aspartate aminotransferase: KONIH1_10180.
  L-Cysteate <=> Pyruvate. L-Cysteate + H2O <=> Pyruvate + HSO3- + Ammonia (R07634, EC 4.4.1.25). Catalysed by L-cysteate sulfo-lyase: KONIH1_12530.
  D-Alanine <=> D-Alanyl-D-alanine. ATP + 2 D-Alanine <=> ADP + Orthophosphate + D-Alanyl-D-alanine (R01150, EC 6.3.2.4). Catalysed by D-alanine-D-alanine ligase: ddl (KONIH1_04670), KONIH1_06305.
  Pyruvate <=> Mercaptopyruvate. Mercaptopyruvate + Thioredoxin <=> Hydrogen sulfide + Pyruvate + Thioredoxin disulfide (R03105, EC 2.8.1.2). Catalysed by thiosulfate/3-mercaptopyruvate sulfurtransferase: sseA (KONIH1_21555).
  L-Cysteine <=> D-Cysteine (R00903, EC 5.1.1.10). Catalysed by amino-acid racemase: KONIH1_24165.
  D-Cysteine <=> Pyruvate. D-Cysteine + H2O <=> Hydrogen sulfide + Ammonia + Pyruvate (R01874, EC 4.4.1.15). Catalysed by D-cysteine desulfhydrase: KONIH1_18765.
  Pyruvate <=> Acetate. Pyruvate + Ubiquinone + H2O <=> Acetate + Ubiquinol + CO2 (R03145, EC 1.2.5.1). Catalysed by pyruvate dehydrogenase (quinone): KONIH1_09880.
  3-Sulfinylpyruvate <=> 3-Sulfino-L-alanine. 3-Sulfino-L-alanine + 2-Oxoglutarate <=> 3-Sulfinylpyruvate + L-Glutamate (R02619, EC 2.6.1.1). Catalysed by aspartate aminotransferase: KONIH1_10460; aspartate aminotransferase: KONIH1_10180.
  L-Cysteine + [Enzyme]-cysteine <=> [Enzyme]-S-sulfanylcysteine. [Enzyme]-cysteine + L-Cysteine <=> [Enzyme]-S-sulfanylcysteine + L-Alanine (R07460, EC 2.8.1.7). Catalysed by cysteine desulfurase: KONIH1_19290, KONIH1_21600, KONIH1_23515.
  Taurine <=> Sulfoacetaldehyde. Taurine + 2-Oxoglutarate <=> Sulfoacetaldehyde + L-Glutamate (R01684, EC 2.6.1.55). Catalysed by taurine---2-oxoglutarate transaminase: KONIH1_07725.
  Sulfoacetaldehyde <=> 2-Hydroxyethanesulfonate. Sulfoacetaldehyde + NADPH + H+ <=> 2-Hydroxyethanesulfonate + NADP+ (R02600, EC 1.1.1.313). Catalysed by sulfoacetaldehyde reductase: KONIH1_07720.
  Pyruvate <=> (R)-Lactate. (R)-Lactate + Quinone <=> Pyruvate + Hydroquinone (R11591, EC 1.1.5.12). Catalysed by D-lactate dehydrogenase (quinone): KONIH1_19915.
  Mercaptopyruvate <=> L-Cysteine. L-Cysteine + 2-Oxoglutarate <=> Mercaptopyruvate + Glutamate (R00896, EC 2.6.1.1). Catalysed by aspartate aminotransferase: KONIH1_10460; aspartate aminotransferase: KONIH1_10180.
  Methylglyoxal <=> Hydroxyacetone. Methylglyoxal + NADPH + H+ <=> Hydroxyacetone + NADP+ (R02528, EC 1.1.1.-). Catalysed by NADP-dependent alcohol dehydrogenase: KONIH1_25225.
  Methylglyoxal <=> Hydroxyacetone. Methylglyoxal + NADH + H+ <=> Hydroxyacetone + NAD+ (R10718, EC 1.1.1.-). Catalysed by methylglyoxal reductase: KONIH1_11830.
  Phosphoenolpyruvate <=> Pyruvate. Nucleoside triphosphate + Pyruvate <=> NDP + Phosphoenolpyruvate (R02320, EC 2.7.1.40). Catalysed by pyruvate kinase: KONIH1_16785, KONIH1_18150.
  Oxaloacetate <=> L-Aspartate. L-Aspartate + H2O + Oxygen <=> Oxaloacetate + Ammonia + Hydrogen peroxide (R00357, EC 1.4.3.16). Catalysed by L-aspartate oxidase: KONIH1_21780.
  Oxaloacetate <=> Pyruvate. Oxaloacetate + 2 Sodium cation <=> Pyruvate + CO2 + 2 Sodium cation (R12212, EC 7.2.4.2). Catalysed by oxaloacetate decarboxylase (Na+ extruding) subunit alpha: KONIH1_04345, KONIH1_26465; oxaloacetate decarboxylase (Na+ extruding) subunit gamma: KONIH1_04350, KONIH1_26470; carboxybiotin decarboxylase: KONIH1_04340, KONIH1_26460.
  L-Threonine <=> L-Threonine O-3-phosphate. L-Threonine + ATP <=> L-Threonine O-3-phosphate + ADP (R06531, EC 2.7.1.177). Catalysed by L-threonine kinase: KONIH1_23985.
